Ubiquinone and other terpenoid-quinone biosynthesis in Blautia producta
Subsystem of 33035.0 (lanl/friendlyNets), a genome-scale metabolic model of Blautia producta. It holds 11 reactions and 5 genes.
The model file names no subsystems; reactions are grouped by the subsystem or pathway that their identifiers have in BiGG, VMH, KEGG or MetaCyc, so a group may be only a fragment of its pathway.

- 2-Oxoglutarate + L-Tyrosine ⇌ L-Glutamate + p-hydroxyphenylpyruvate in the cytosol. L-Tyrosine:2-oxoglutarate aminotransferase (EC 2.6.1.1, 2.6.1.5, 2.6.1.57), encoded by WP_130180143.1 or WP_130179890.1 or WP_130179890.1 or WP_130179890.1 or WP_130182109.1 or WP_018598072.1 or WP_029469428.1.
- Chorismate → 4-Hydroxybenzoate + Pyruvate in the cytosol. chorismate pyruvate-lyase (4-hydroxybenzoate-forming) (EC 4.1.3.40), no gene assigned.
- 4-Hydroxybenzoate + Farnesylfarnesylgeraniol → 3-Octaprenyl-4-hydroxybenzoate + PPi + H+ in the cytosol. all-trans-octaprenyl-diphosphate:4-hydroxybenzoate 3-octaprenyltransferase (EC 2.5.1.-, 2.5.1.39), no gene assigned.
- Chorismate → Isochorismate in the cytosol. Chorismate hydroxymutase (EC 5.4.4.2, 5.4.99.6), no gene assigned.
- 2-Oxoglutarate + H+ + Isochorismate → CO2 + 2-Succinyl-5-enolpyruvyl-6-hydroxy-3-cyclohexene-1-carboxylate in the cytosol. 2-succinyl-5-enolpyruvyl-6-hydroxy-3-cyclohexene-1-carboxylate synthase (EC 2.2.1.9), no gene assigned.
- 2-Succinyl-5-enolpyruvyl-6-hydroxy-3-cyclohexene-1-carboxylate → SHCHC + Pyruvate in the cytosol. 2-succinyl-6-hydroxy-2,4-cyclohexadiene-1-carboxylate synthase (EC 4.2.99.20), no gene assigned.
- SHCHC → H2O + Succinylbenzoate in the cytosol. (1R,6R)-6-hydroxy-2-succinylcyclohexa-2,4-diene-1-carboxylate hydrolyase (2-succinylbenzoate-forming) (EC 4.2.1.113), no gene assigned.
- Succinylbenzoate + ATP + CoA → PPi + AMP + H+ + Succinylbenzoyl-CoA in the cytosol. O-Succinylbenzoate:CoA ligase (AMP-forming) (EC 6.2.1.26), no gene assigned.
- 2-Octaprenyl-6-methoxyphenol + NADPH + O2 → H2O + NADP + H+ + 2-Octaprenyl-6-methoxy-1,4-benzoquinone in the cytosol. rxn03396 (EC 1.14.13.-), no gene assigned.
- 2-Octaprenyl-6-methoxy-1,4-benzoquinone + S-Adenosyl-L-methionine → 2-Octaprenyl-3-methyl-6-methoxy-1,4-benzoquinone + S-Adenosyl-homocysteine + H+ in the cytosol. rxn03397_c0 (EC 2.1.1.201), no gene assigned.
- NADPH + O2 + H+ + 2-Octaprenyl-3-methyl-6-methoxy-1,4-benzoquinone → 2-Octaprenyl-3-methyl-5-hydroxy-6-methoxy-1,4-benzoquinone + H2O + NADP in the cytosol. 2-Octaprenyl-3-methyl-6-methoxy-1,4-benzoquinone ,NADPH2:oxygen oxidoreductase (EC 1.14.13.-), no gene assigned.